One subsystem of Lreu_LR1 (Lactobacillus_reuteri_MM41A_GEM), a genome-scale metabolic model of Limosilactobacillus reuteri: 6 reactions and 4 genes.
The model file names no subsystems; reactions are grouped by the subsystem or pathway that their identifiers have in BiGG, VMH, KEGG or MetaCyc, so a group may be only a fragment of its pathway.

1. UDP N acetylmuramoyl L alanyl D glutamate lysine synthetase alpha glutamate, EC 6.3.2.7
   ATP + L-Lysine + UDP-N-acetylmuramoyl-L-alanyl-D-glutamate -> ADP + 2 H+ + Phosphate + UDP-N-acetylmuramoyl-L-alanyl-D-glutamyl-L-lysine  (cytosol)
   Genes: DKZ20_07045

2. UDP N acetylmuramoyl L alanyl D glutamyl L lysyl D alanyl D alanine synthetase alpha glutamate, EC 6.3.2.10, 6.3.2.4
   D-Alanyl-D-alanine + ATP + UDP-N-acetylmuramoyl-L-alanyl-D-glutamyl-L-lysine -> ADP + Phosphate + UDP-N-acetylmuramoyl-L-alanyl-D-glutamyl-L-lysyl-D-alanyl-D-alanine  (cytosol)
   Genes: DKZ20_10275

3. Phospho N acetylmuramoyl pentapeptide transferase alpha glutamate, EC 2.7.8.13
   UDP-N-acetylmuramoyl-L-alanyl-D-glutamyl-L-lysyl-D-alanyl-D-alanine + Undecaprenyl phosphate -> Undecaprenyl-diphospho-N-acetylmuramoyl-L-alanyl-D-glutamyl-L-lysyl-D-alanyl-D-alanine + UMP  (cytosol)
   Genes: DKZ20_02040

4. UDP N acetylglucosamine N acetylmuramyl pentapeptide pyrophosphoryl undecaprenol N acetylglucosamine transferase, EC 2.4.1.227
   Undecaprenyl-diphospho-N-acetylmuramoyl-L-alanyl-D-glutamyl-L-lysyl-D-alanyl-D-alanine + UDP-N-acetyl-D-glucosamine -> H+ + Undecaprenyl-diphospho-N-acetylmuramoyl-(N-acetylglucosamine)-L-alanyl-D-glutamyl-L-lysyl-D-alanyl-D-alanine + UDP  (cytosol)
   Genes: DKZ20_02050

5. UDP-N-acetylmuramoyl-L-alanyl-D-glutamyl-L-lysyl-D-alanyl-D-alanine synthetase (gamma-glutamate), EC 6.3.2.10
   D-Alanyl-D-alanine + ATP + UDP-N-acetylmuramoyl-L-alanyl-gamma-D-glutamyl-L-lysine -> ADP + H+ + Phosphate + UDP-N-acetylmuramoyl-L-alanyl-gamma-D-glutamyl-L-lysyl-D-alanyl-D-alanine  (cytosol)
   Genes: DKZ20_10275

6. UDP N acetylmuramoyl L alanyl D glutamyl meso 2 6 diaminopimeloyl D alanyl D lactate synthetase
   D Alanyl D lactate [default] + ATP [cytosol] + UDP-N-acetylmuramoyl-L-alanyl-D-gamma-glutamyl-meso-2,6-diaminopimelate [cytosol] -> ADP [cytosol] + H+ [cytosol] + Phosphate [cytosol] + UDP N acetylmuramoyl L alanyl D glutamyl meso 2 6 diaminopimeloyl D alanyl D lactate [default]
   Genes: DKZ20_10275

Genes: DKZ20_02040, DKZ20_07045, DKZ20_02050, DKZ20_10275

Subsystem: Peptidoglycan Metabolism